Limonene and pinene degradation in Corynebacterium jeikeium (strain K411)
Subsystem of Path2Models BMID000000141918, a genome-scale metabolic model of Corynebacterium jeikeium (strain K411). It holds 5 reactions and 4 genes.
The model assigns no subsystems; reactions are grouped by the KEGG pathway of their KEGG reaction, so a group may be only a fragment of its pathway. Arrows are two-way because the pipeline did not curate directions.

- H2O + Myrtenol + an oxidized electron acceptor <-> AH2 + dioxygen + alpha-pinene in the intracellular. alpha-Pinene dehydrogenase (EC 1.14.-.-), encoded by jk0924.
- H2O + pinocarveol <-> 2 H(+) + dioxygen + alpha-pinene + 2 e(-) in the intracellular. alpha-Pinene monooxygenase (EC 1.14.-.-), encoded by jk0924.
- H2O + perillyl aldehyde + NAD(+) <-> 2 H(+) + NADH(2-) + perillate in the intracellular. Aldehyde:NAD+ oxidoreductase (EC 1.2.1.3), encoded by jk0202.
- 3-Hydroxy-2,6-dimethyl-5-methylene-heptanoyl-CoA <-> trans-2-Methyl-5-isopropylhexa-2,5-dienoyl-CoA + H2O in the intracellular. trans-2-Methyl-5-isopropylhexa-2,5-dienoyl-CoA hydro-lyase (EC 4.2.1.17), encoded by jk0159 or jk0431.
- 3-Hydroxy-2,6-dimethyl-5-methylene-heptanoyl-CoA <-> cis-2-Methyl-5-isopropylhexa-2,5-dienoyl-CoA + H2O in the intracellular. cis-2-Methyl-5-isopropylhexa-2,5-dienoyl-CoA hydro-lyase (EC 4.2.1.17), encoded by jk0159 or jk0431.

Genes: jk0924, jk0202, jk0159, jk0431